One subsystem of ZS_bin_16_pep (JianfengLiu1/Biohydrogen_GEMs_iMeta), a genome-scale metabolic model of an organism or community that the file does not name: 13 reactions and 9 genes.
The model file names no subsystems; reactions are grouped by the subsystem or pathway that their identifiers have in BiGG, VMH, KEGG or MetaCyc, so a group may be only a fragment of its pathway.

1. Aspartate kinase, EC 2.7.2.4
   L-Aspartate + ATP <=> 4-Phospho-L-aspartate + ADP  (cytosol)
   Genes: ZS_bin_16_GM000687

2. Aspartate-semialdehyde dehydrogenase, EC 1.2.1.11
   L-Aspartate 4-semialdehyde + NADP+ + Phosphate <=> 4-Phospho-L-aspartate + H+ + NADPH  (cytosol)
   Genes: ZS_bin_16_GM000686

3. Homoserine dehydrogenase (NADPH), EC 1.1.1.3
   L-Homoserine + NADP+ <=> L-Aspartate 4-semialdehyde + H+ + NADPH  (cytosol)

4. Dihydrodipicolinate synthase
   L-Aspartate 4-semialdehyde + Pyruvate => 2,3-Dihydrodipicolinate + 2 H2O + H+  (cytosol)
   Genes: ZS_bin_16_GM000700

5. Dihydrodipicolinate reductase (NADPH), EC 1.3.1.26
   2,3-Dihydrodipicolinate + H+ + NADPH => NADP+ + 2,3,4,5-Tetrahydrodipicolinate  (cytosol)

6. Tetrahydrodipicolinate succinylase, EC 2.3.1.117
   H2O + Succinyl-CoA + 2,3,4,5-Tetrahydrodipicolinate => CoA + N-Succinyl-2-L-amino-6-oxoheptanedioate  (cytosol)

7. Succinyldiaminopimelate transaminase, EC 2.6.1.17
   2-Oxoglutarate + N-Succinyl-LL-2,6-diaminoheptanedioate <=> L-Glutamate + N-Succinyl-2-L-amino-6-oxoheptanedioate  (cytosol)
   Genes: ZS_bin_16_GM000100

8. Homoserine kinase, EC 2.7.1.39
   ATP + L-Homoserine => ADP + H+ + O-Phospho-L-homoserine  (cytosol)
   Genes: ZS_bin_16_GM000144

9. Threonine synthase, EC 4.2.3.1
   H2O + O-Phospho-L-homoserine => Phosphate + L-Threonine  (cytosol)
   Genes: ZS_bin_16_GM000527

10. Succinyl-diaminopimelate desuccinylase, EC 3.5.1.18
   H2O + N-Succinyl-LL-2,6-diaminoheptanedioate => LL-2,6-Diaminoheptanedioate + Succinate  (cytosol)
   Genes: ZS_bin_16_GM000846

11. Diaminopimelate epimerase, EC 5.1.1.7
   LL-2,6-Diaminoheptanedioate <=> Meso-2,6-Diaminoheptanedioate  (cytosol)
   Genes: ZS_bin_16_GM000688

12. Diaminopimelate decarboxylase, EC 4.1.1.20
   Meso-2,6-Diaminoheptanedioate + H+ => CO2 + L-Lysine  (cytosol)

13. Lysine decarboxylase, EC 4.1.1.18
   H+ + L-Lysine => 1,5-Diaminopentane + CO2  (cytosol)
   Genes: ZS_bin_16_GM000020

Genes: ZS_bin_16_GM000686, ZS_bin_16_GM000687, ZS_bin_16_GM000688, ZS_bin_16_GM000700, ZS_bin_16_GM000144, ZS_bin_16_GM000020, ZS_bin_16_GM000846, ZS_bin_16_GM000100, ZS_bin_16_GM000527

Subsystem: Threonine and Lysine Metabolism